One subsystem of SRR9275057.asm1 (Gibbons-Lab/2021_microbiome_course_data), a genome-scale metabolic model of an organism or community that the file does not name: 59 reactions and 50 genes.
The model file names no subsystems; reactions are grouped by the subsystem or pathway that their identifiers have in BiGG, VMH, KEGG or MetaCyc, so a group may be only a fragment of its pathway.

1. Calcium / sodium antiporter (1:1)
   Calcium [cytosol] + Sodium [periplasm] <-> Calcium [periplasm] + Sodium [cytosol]
   Genes: k141_104_18

2. Chloride transport out via proton antiport (2:1) (periplasm)
   2 Chloride [cytosol] + H+ [periplasm] -> 2 Chloride [periplasm] + H+ [cytosol]
   Genes: k141_101_26 or k141_33_5

3. Copper (Cu+2) ABC transporter (periplasm), EC 3.6.3.4
   ATP [cytosol] + Copper [cytosol] + H2O [cytosol] -> ADP [cytosol] + Copper [periplasm] + H+ [cytosol] + Phosphate [cytosol]
   Genes: k141_114_13 or k141_131_8

4. 23dhbsz3  Fe III import
   2-3-dihydroxybenzoylserine trimer-Fe-III [extracellular space] + H+ [periplasm] -> 2-3-dihydroxybenzoylserine trimer-Fe-III [periplasm] + H+ [cytosol]
   Genes: k141_44_7

5. 23dhbsz3 Fe III transport via ABC system periplasm
   ATP [cytosol] + 2-3-dihydroxybenzoylserine trimer-Fe-III [periplasm] + H2O [cytosol] -> ADP [cytosol] + 2-3-dihydroxybenzoylserine trimer-Fe-III [cytosol] + H+ [cytosol] + Phosphate [cytosol]
   Genes: k141_151_30 and k141_152_64 and k141_152_65

6. Fe3dhbzs3 Fe III reduction and offloading
   FADH2 + 2 2-3-dihydroxybenzoylserine trimer-Fe-III -> 2 2-3-dihydroxybenzoylserine trimer + FAD + 2 Fe2+ + 4 H+  (cytosol)

7. 23DHBS polymer hydrolase
   2-3-dihydroxybenzoylserine trimer + H2O -> 2-3-dihydroxybenzoylserine dimer + 2,3-dihydroxybenzoylserine + H+  (cytosol)

8. 23DHBS polymer hydrolase
   2-3-dihydroxybenzoylserine dimer + H2O -> 2 2,3-dihydroxybenzoylserine + H+  (cytosol)

9. Iron (Fe+2) transport out via proton antiport (periplasm)
   Fe2+ [cytosol] + H+ [periplasm] -> Fe2+ [periplasm] + H+ [cytosol]
   Genes: k141_70_118

10. Iron (II) transport via ABC system (periplasm)
   ATP [cytosol] + Fe2+ [periplasm] + H2O [cytosol] -> ADP [cytosol] + Fe2+ [cytosol] + H+ [cytosol] + Phosphate [cytosol]
   Genes: k141_35_117

11. Iron (II) transport in via proton symport (periplasm)
   Fe2+ [periplasm] + H+ [periplasm] -> Fe2+ [cytosol] + H+ [cytosol]
   Genes: k141_35_41

12. Iron transport from ferric-dicitrate via ABC system (periplasm)
   ATP [cytosol] + Fe(III)dicitrate [periplasm] + H2O [cytosol] -> ADP [cytosol] + 2 Citrate [cytosol] + Iron (Fe3+) [cytosol] + H+ [cytosol] + Phosphate [cytosol]
   Genes: k141_151_29 or k141_152_65 or (k141_151_30 and k141_152_64 and k141_152_65)

13. Iron (III) transport via ABC system (periplasm to cytoplasm), EC 3.6.3.30
   ATP [cytosol] + Iron (Fe3+) [periplasm] + H2O [cytosol] -> ADP [cytosol] + Iron (Fe3+) [cytosol] + H+ [cytosol] + Phosphate [cytosol]
   Genes: k141_160_70 or (k141_160_70 and k141_35_167)

14. Fe-enterobactin transport via ABC system (periplasm), EC 3.6.3.34
   ATP [cytosol] + Fe-enterobactin [periplasm] + H2O [cytosol] -> ADP [cytosol] + Fe-enterobactin [cytosol] + H+ [cytosol] + Phosphate [cytosol]
   Genes: (k141_151_30 and k141_152_65) or (k141_151_30 and k141_152_64 and k141_152_65)

15. Fe-enterobactin reduction (Fe(III)-unloading)
   FADH2 + 2 Fe-enterobactin -> 2 Enterochelin + FAD + 2 Fe2+ + 2 H+  (cytosol)

16. Enterochelin transport (secretion periplasm)
   Enterochelin [periplasm] + H+ [periplasm] -> Enterochelin [extracellular space] + H+ [cytosol]

17. Mercury (Hg+2) ABC transporter (periplasm)
   ATP [cytosol] + H2O [cytosol] + Mercury charged 2 [cytosol] -> ADP [cytosol] + H+ [cytosol] + Mercury charged 2 [periplasm] + Phosphate [cytosol]
   Genes: k141_114_13

18. Mercury (Hg+2) transport out via proton antiport (periplasm)
   H+ [periplasm] + Mercury charged 2 [cytosol] -> H+ [cytosol] + Mercury charged 2 [periplasm]
   Genes: k141_70_118

19. Magnesium (+2) transport in via diffusion
   Magnesium [periplasm] -> Magnesium [cytosol]
   Genes: k141_135_73 or k141_35_1

20. Magnesium (Mg+2) ABC transporter (ubtake, periplasm), EC 3.6.3.2
   ATP [cytosol] + H2O [cytosol] + Magnesium [periplasm] -> ADP [cytosol] + H+ [cytosol] + Magnesium [cytosol] + Phosphate [cytosol]
   Genes: k141_111_53 or (k141_135_73 and k141_21_50)

21. Molybdate transport via ABC system (periplasm), EC 3.6.3.29
   ATP [cytosol] + H2O [cytosol] + Molybdate [periplasm] -> ADP [cytosol] + H+ [cytosol] + Molybdate [cytosol] + Phosphate [cytosol]
   Genes: k141_35_167 or k141_87_57 or (k141_124_13 and k141_90_81)

22. Sodium proton antiporter (H:NA is 2) (periplasm)
   2 H+ [periplasm] + Sodium [cytosol] -> 2 H+ [cytosol] + Sodium [periplasm]
   Genes: k141_160_21

23. Sodium transport out via proton antiport (cytoplasm to periplasm)
   H+ [periplasm] + Sodium [cytosol] -> H+ [cytosol] + Sodium [periplasm]
   Genes: k141_151_126 or k141_96_23 or k141_99_20

24. Ammonia reversible transport (periplasm)
   Ammonium [periplasm] <-> Ammonium [cytosol]
   Genes: k141_50_10 (can also be spontaneous)

25. O2 transport via diffusion (periplasm)
   O2 [periplasm] <-> O2 [cytosol]
   Genes: none (spontaneous)

26. Phosphate reversible transport via symport (periplasm)
   H+ [periplasm] + Phosphate [periplasm] -> H+ [cytosol] + Phosphate [cytosol]
   Genes: k141_35_6

27. Phosphate export via facillated diffusion (periplasm)
   Phosphate [cytosol] -> Phosphate [periplasm]
   Genes: k141_55_34

28. Phosphate transport via ABC system (uptake, periplasm), EC 3.6.3.27
   ATP [cytosol] + H2O [cytosol] + Phosphate [periplasm] -> ADP [cytosol] + H+ [cytosol] + 2 Phosphate [cytosol]
   Genes: k141_87_56 and k141_87_57 and k141_87_58

29. Salmochelin S4 Fe III transport via ABC system periplasm
   ATP [cytosol] + H2O [cytosol] + Salmochelin-S4-Fe-III [periplasm] -> ADP [cytosol] + H+ [cytosol] + Phosphate [cytosol] + Salmochelin-S4-Fe-III [cytosol]
   Genes: (k141_151_30 and k141_152_65) or (k141_151_30 and k141_152_64 and k141_152_65)

30. Salmochelin S4 Fe III reduction Fe III unloading
   FADH2 + 2 Salmochelin-S4-Fe-III -> FAD + 2 Fe2+ + 4 H+ + 2 Salmochelin-S4  (cytosol)

31. Salmochelin S4 transport secretion periplasm
   H+ [periplasm] + Salmochelin-S4 [periplasm] -> H+ [cytosol] + Salmochelin-S4 [extracellular space]

32. Selenite transport via diffusion, cytosol
   Selenite [extracellular space] <-> Selenite [cytosol]

33. Selenatenate transport via ABC system (periplasm)
   ATP [cytosol] + H2O [cytosol] + Selenate [periplasm] -> ADP [cytosol] + H+ [cytosol] + Phosphate [cytosol] + Selenate [cytosol]
   Genes: k141_35_167 or k141_90_81

34. SELt
   Selenate [extracellular space] <-> Selenate [cytosol]

35. Selenate transport via proton symport (periplasm)
   2 H+ [periplasm] + Selenate [periplasm] -> 2 H+ [cytosol] + Selenate [cytosol]
   Genes: k141_35_167

36. Selenite ABC transporter (periplasm)
   ATP [cytosol] + H2O [cytosol] + Selenite [periplasm] -> ADP [cytosol] + H+ [cytosol] + Phosphate [cytosol] + Selenite [cytosol]
   Genes: k141_35_167

37. Selenite transport via proton symport (periplasm)
   H+ [periplasm] + Selenite [periplasm] -> H+ [cytosol] + Selenite [cytosol]
   Genes: k141_35_167

38. Sulfate transport in via proton symport (periplasm to cytoplasm)
   H+ [periplasm] + Sulfate [periplasm] -> H+ [cytosol] + Sulfate [cytosol]
   Genes: k141_36_21

39. Sulfate transport via ABC system (periplasm), EC 3.6.3.25
   ATP [cytosol] + H2O [cytosol] + Sulfate [periplasm] -> ADP [cytosol] + H+ [cytosol] + Phosphate [cytosol] + Sulfate [cytosol]
   Genes: k141_21_27 or k141_35_167 or k141_87_57 or k141_90_81 or (k141_124_13 and k141_90_81)

40. Thiosulfate transport via ABC system (periplasm), EC 3.6.3.25
   ATP [cytosol] + H2O [cytosol] + Thiosulfate [periplasm] -> ADP [cytosol] + H+ [cytosol] + Phosphate [cytosol] + Thiosulfate [cytosol]
   Genes: k141_35_167 or k141_90_81 or (k141_124_13 and k141_90_81)

41. Cadmium (Cd+2) ABC transporter (periplasm), EC 3.6.3.3, 3.6.3.46
   ATP [cytosol] + Cadmium [cytosol] + H2O [cytosol] -> ADP [cytosol] + Cadmium [periplasm] + H+ [cytosol] + Phosphate [cytosol]
   Genes: k141_114_13

42. Cadmium (+2) transport in via permease (no H+)
   Cadmium [periplasm] -> Cadmium [cytosol]

43. Cadmium (Cd+2) transport out via proton antiport (periplasm)
   Cadmium [cytosol] + H+ [periplasm] -> Cadmium [periplasm] + H+ [cytosol]
   Genes: k141_70_118

44. Cobalt (Co+2) ABC transporter (periplasm)
   ATP [cytosol] + Co2+ [cytosol] + H2O [cytosol] -> ADP [cytosol] + Co2+ [periplasm] + H+ [cytosol] + Phosphate [cytosol]
   Genes: k141_114_13 or (k141_162_1 and k141_75_2)

45. Cobalt transport in via permease (no H+)
   Co2+ [periplasm] -> Co2+ [cytosol]
   Genes: k141_35_1

46. Cobalt (Co+2) transport out via proton antiport (periplasm)
   Co2+ [cytosol] + H+ [periplasm] -> Co2+ [periplasm] + H+ [cytosol]
   Genes: k141_70_118

47. Cobalt II transport via ABC system periplasm I
   ATP [cytosol] + Co2+ [periplasm] + H2O [cytosol] -> ADP [cytosol] + Co2+ [cytosol] + H+ [cytosol] + Phosphate [cytosol]
   Genes: k141_114_40 or (k141_162_1 and k141_75_2)

48. Potassium ABC transporter (periplasm), EC 3.6.3.10, 3.6.3.12
   ATP [cytosol] + H2O [cytosol] + Potassium [periplasm] -> ADP [cytosol] + H+ [cytosol] + Potassium [cytosol] + Phosphate [cytosol]
   Genes: (k141_21_31 and k141_21_32) or (k141_21_31 and k141_21_32 and k141_21_33) or (k141_21_31 and k141_21_32 and k141_21_33 and k141_21_48)

49. Potassium transport out via proton antiport (periplasm)
   H+ [periplasm] + Potassium [cytosol] -> H+ [cytosol] + Potassium [periplasm]
   Genes: k141_100_21 or k141_151_126 or k141_35_42 or k141_64_13

50. Potassium transport in via proton symport (periplasm)
   H+ [periplasm] + Potassium [periplasm] -> H+ [cytosol] + Potassium [cytosol]
   Genes: k141_100_69 or k141_101_12 or k141_161_44 or (k141_100_69 and k141_101_11)

51. Manganese (Mn+2) transport out via proton antiport (periplasm)
   H+ [periplasm] + Manganese [cytosol] -> H+ [cytosol] + Manganese [periplasm]
   Genes: k141_70_118

52. Manganese Mn2 transport via ABC system periplasm, EC 3.6.3.35
   ATP [cytosol] + H2O [cytosol] + Manganese [periplasm] -> ADP [cytosol] + H+ [cytosol] + Manganese [cytosol] + Phosphate [cytosol]
   Genes: k141_152_65 or k141_70_134

53. Nickle (Ni+2) ABC transporter (periplasm), EC 3.6.3.24
   ATP [cytosol] + H2O [cytosol] + Nickel [cytosol] -> ADP [cytosol] + H+ [cytosol] + Nickel [periplasm] + Phosphate [cytosol]
   Genes: k141_114_13

54. Nickel (+2) transport in via permease (no H+)
   Nickel [periplasm] -> Nickel [cytosol]
   Genes: k141_35_1

55. Nickle (Ni+2) transport out via proton antiport (periplasm)
   H+ [periplasm] + Nickel [cytosol] -> H+ [cytosol] + Nickel [periplasm]
   Genes: k141_70_118

56. Nickel transport via ABC system (uptake, periplasm), EC 3.6.3.24
   ATP [cytosol] + H2O [cytosol] + Nickel [periplasm] -> ADP [cytosol] + H+ [cytosol] + Nickel [cytosol] + Phosphate [cytosol]
   Genes: k141_111_122 or (k141_162_1 and k141_75_2)

57. Zinc (Zn+2) ABC transporter, efflux (periplasm), EC 3.6.3.5
   ATP [cytosol] + H2O [cytosol] + Zinc [cytosol] -> ADP [cytosol] + H+ [cytosol] + Phosphate [cytosol] + Zinc [periplasm]
   Genes: k141_114_13

58. Zinc (Zn+2) transport via ABC system (periplasm), EC 3.6.3.5
   ATP [cytosol] + H2O [cytosol] + Zinc [periplasm] -> ADP [cytosol] + H+ [cytosol] + Phosphate [cytosol] + Zinc [cytosol]
   Genes: k141_155_87 or k141_70_134 or (k141_155_87 and k141_70_134)

59. Zinc (Zn+2) transport out via proton antiport (periplasm)
   H+ [periplasm] + Zinc [cytosol] -> H+ [cytosol] + Zinc [periplasm]
   Genes: k141_70_118

Genes: k141_104_18, k141_114_13, k141_70_118, k141_101_26, k141_33_5, k141_162_1, k141_75_2, k141_35_1, k141_131_8, k141_114_40, k141_151_30, k141_152_64, k141_152_65, k141_44_7, k141_35_117, k141_35_41, k141_151_29, k141_160_70, k141_35_167, k141_21_31, k141_21_32, k141_21_33, k141_21_48, k141_100_69, k141_101_12, k141_161_44, k141_101_11, k141_100_21, k141_151_126, k141_35_42, k141_64_13, k141_135_73, k141_111_53, k141_21_50, k141_70_134, k141_87_57, k141_124_13, k141_90_81, k141_160_21, k141_96_23, k141_99_20, k141_50_10, k141_111_122, k141_35_6, k141_55_34, k141_87_56, k141_87_58, k141_36_21, k141_21_27, k141_155_87

Subsystem: Inorganic Ion Transport and Metabolism